L-rhamnose degradation I in an organism or community that the file does not name
Subsystem of ec042 (PaulineGHG/aucomana), a genome-scale metabolic model of an organism or community that the file does not name. It holds 5 reactions and 4 genes.

reaction | equation | compartment | EC | gene rule | PMID
RXN0-5306 | α-L-rhamnopyranose -> β-L-rhamnopyranose | cytosol | - | EC042_4274 | -
RHAMNISOM-RXN: L-rhamnose isomerase | β-L-rhamnopyranose <-> keto-L-rhamnulose | cytosol | - | EC042_4276 | -
RXN-15356 | keto-L-rhamnulose -> L-rhamnulofuranose | cytosol | - | - | -
RHAMNULOKIN-RXN: rhamnulokinase | L-rhamnulofuranose + ATP -> H+ + L-rhamnulose 1-phosphate + ADP | cytosol | - | EC042_4277 | -
RHAMNULPALDOL-RXN: rhamnulose-1-phosphate aldolase | L-rhamnulose 1-phosphate <-> (S)-lactaldehyde + glycerone phosphate | cytosol | - | EC042_4275 | -